Sulfur cycle - Parabacteroides vesiculifaciens ASD2025
KEGG pathway pves01320
Organism: Parabacteroides vesiculifaciens ASD2025
The steps and any description are KEGG's general ones. This genome's genes are matched to them by orthology.
Only part of this genome's gene assignments is listed here.
Class: Pathway map

Sulfur is one of the six most common chemical elements CHNOPS that constitute living organisms. This map shows a biogeochemical cycle of sulfur compounds and how different microorganisms are responsible for chemical transformations under different environments including atmospheric, hydrospheric and lithospheric environments. Details of chemical reactions and responsible enzymes are shown in map00920 for Sulfur metabolism. Here chemical transformations are represented by KEGG modules, including sulfur reduction from elemental sulfur to hydrogen sulfide by sulfur-reducing bacteria and archaea, sulfide oxidation from hydrogen sulfide to elemental sulfur by sulfur-oxidizing phototrophs, sulfur oxidataion from thiosulfate to sulfate by sulfur-oxidizing chemotrophs, dissimilatory sulfate reduction by sulfate-reducing bacteria and archaea, and assimilatory sulfate reduction by both prokaryotes and eukaryotes excluding animals.

Reactions
- Sulfate => Adenylyl sulfate. ATP + Sulfate <=> Diphosphate + Adenylyl sulfate (R00529, EC 2.7.7.4). Catalysed by sulfate adenylyltransferase subunit 2: cysD (ACPYIV_05250).
